A KEGG organism pathway
Organism: Chlamydia trachomatis RC-J/971 (Prokaryotes > Bacteria > Chlamydiota > Chlamydia)
Derived from the reference map by orthology, which does not show that the pathway is active here.

## Reactions
* D-Mannose 6-phosphate <=> D-Mannose 1-phosphate (R01818, EC 5.4.2.8). Catalysed by phosphomannomutase: CTRC971_01515.
* D-Fructose 6-phosphate => D-Fructose 1,6-bisphosphate. ATP + D-Fructose 6-phosphate <=> ADP + D-Fructose 1,6-bisphosphate (R00756, EC 2.7.1.11). Catalysed by 6-phosphofructokinase 1: CTRC971_01055.
* D-Fructose 6-phosphate <=> D-Fructose 1,6-bisphosphate. Diphosphate + D-Fructose 6-phosphate <=> Orthophosphate + D-Fructose 1,6-bisphosphate (R00764, EC 2.7.1.90). Catalysed by diphosphate-dependent phosphofructokinase: CTRC971_01065.
* D-Fructose 1,6-bisphosphate <=> D-Glyceraldehyde 3-phosphate. D-Fructose 1,6-bisphosphate <=> Glycerone phosphate + D-Glyceraldehyde 3-phosphate (R01068, EC 4.1.2.13). Catalysed by fructose-bisphosphate aldolase, class I: CTRC971_01105.
* D-Glyceraldehyde 3-phosphate <=> Glycerone phosphate (R01015, EC 5.3.1.1). Catalysed by triosephosphate isomerase (TIM): tpiA (CTRC971_01685).
* D-Fructose 1-phosphate <=> Glycerone phosphate + D-Glyceraldehyde (R02568, EC 4.1.2.13). Catalysed by fructose-bisphosphate aldolase, class I: CTRC971_01105.

Name of this pathway: Fructose and mannose metabolism - Chlamydia trachomatis RC-J/971
KEGG pathway cttj00051
Class: Metabolism > Carbohydrate metabolism
